One subsystem of 106588.0 (lanl/friendlyNets), a genome-scale metabolic model of Pseudoflavonifractor capillosus: 6 reactions and 4 genes.
The model file names no subsystems; reactions are grouped by the subsystem or pathway that their identifiers have in BiGG, VMH, KEGG or MetaCyc, so a group may be only a fragment of its pathway.

reaction | equation | compartment | EC | gene rule | PMID
NAD-dependent threonine 4-phosphate dehydrogenase | 4-(Phosphonooxy)-threonine + NAD ⇌ 2-Amino-3-oxo-4-phosphonooxybutyrate + NADH + H+ | cytosol | 1.1.1.262 | MBM6679956.1 | -
ATP:pyridoxal 5'-phosphotransferase | Pyridoxal + ATP → Pyridoxal phosphate + ADP + H+ | cytosol | 2.7.1.35 | MBM6679594.1 | -
O-Phospho-4-hydroxy-L-threonine phospho-lyase (adding water) | H2O + 4-(Phosphonooxy)-threonine → 4-Hydroxy-L-threonine + Phosphate | cytosol | 4.2.3.1 | MBM6680011.1 | -
ATP:pyridoxine 5'-phosphotransferase | Pyridoxol + ATP → Pyridoxine phosphate + ADP + H+ | cytosol | 2.7.1.-, 2.7.1.35 | MBM6679594.1 | -
ATP:pyridoxal 5'-phosphotransferase | PM + ATP → Pyridoxamine phosphate + ADP + H+ | cytosol | 2.7.1.35 | MBM6679594.1 | -
O-Phospho-4-hydroxy-L-threonine:2-oxoglutarate aminotransferase | 2-Oxoglutarate + 4-(Phosphonooxy)-threonine ⇌ 2-Oxo-3-hydroxy-4-phosphobutanoate + L-Glutamate | cytosol | 2.6.1.52 | MBM6680857.1 | -

Genes: MBM6679956.1, MBM6679594.1, MBM6680011.1, MBM6680857.1

Subsystem: Vitamin B6 metabolism